KBase model GCF_000349845.1: Tyrosine metabolism
Organism: Pseudomonas sp. ATCC 13867
7 reactions and 7 genes.
The model file names no subsystems; reactions are grouped by the subsystem or pathway that their identifiers have in BiGG, VMH, KEGG or MetaCyc, so a group may be only a fragment of its pathway.

- 2,4-Dihydroxyhept-2-enedioate -> Pyruvate + 4-Oxobutanoate in the cytosol. rxn01203 (EC 4.1.2.-), encoded by H681_RS08985.
- O2 + Homoprotocatechuate -> H+ + 5-Carboxymethyl-2-hydroxymuconic semialdehyde in the cytosol. 3,4-Dihydroxyphenylacetate:oxygen 2,3-oxidoreductase (decyclizing) (EC 1.13.11.15), encoded by H681_RS09005.
- H2O + NAD + 5-Carboxymethyl-2-hydroxymuconic semialdehyde -> NADH + 2 H+ + 5-Carboxymethyl-2-hydroxymuconate in the cytosol. 5-carboxymethyl-2-hydroxymuconic-semialdehyde:NAD+ oxidoreductase (EC 1.1.1.312, 1.2.1.45, 1.2.1.60), encoded by H681_RS09010.
- 5-Carboxymethyl-2-hydroxymuconate <-> 5-Carboxy-2-oxohept-3-enedioate in the cytosol. 5-Carboxymethyl-2-hydroxymuconate delta2,delta4-2-oxo,delta3-isomerase (EC 5.3.3.10), encoded by H681_RS09000.
- H+ + 5-Carboxy-2-oxohept-3-enedioate -> CO2 + 2-Hydroxyhepta-2,4-dienedioate in the cytosol. 5-Oxopent-3-ene-1,2,5-tricarboxylate carboxy-lyase (EC 4.1.1.68), encoded by H681_RS09015 and H681_RS09020.
- 2-Hydroxyhepta-2,4-dienedioate -> 2-Oxohept-3-enedioate in the cytosol. rxn02885 (EC 5.3.2.M1, 5.3.3.-), encoded by H681_RS09015 and H681_RS09020.
- 2,4-Dihydroxyhept-2-enedioate -> H2O + 2-Oxohept-3-enedioate in the cytosol. rxn02883 (EC 4.2.1.-), encoded by H681_RS08990.